One subsystem of Leptospira interrogans serovar Lai str. 56601 SEED model (ModelSEED/ProjectNotebooks), a genome-scale metabolic model of Leptospira interrogans serovar Lai str. 56601: 4 reactions and 4 genes.

1. UTP:N-acetyl-alpha-D-glucosamine-1-phosphate uridylyltransferase, EC 2.7.7.23
   UTP + N-Acetyl-D-glucosamine1-phosphate <-> PPi + UDP-N-acetylglucosamine  (cytosol)
   Genes: peg.3822

2. UDP-N-acetyl-D-glucosamine 2-epimerase, EC 5.1.3.14
   UDP-N-acetylglucosamine <-> UDP-N-acetyl-D-mannosamine  (cytosol)
   Genes: peg.1645

3. N-Acetylneuraminate pyruvate-lyase (pyruvate-phosphorylating), EC 2.5.1.56
   H2O + Phosphoenolpyruvate + N-Acetyl-D-mannosamine -> Phosphate + H+ + Neu5Ac  (cytosol)
   Genes: peg.2581

4. D-Glucosamine 1-phosphate 1,6-phosphomutase, EC 5.4.2.10
   D-Glucosamine1-phosphate <-> D-Glucosamine phosphate  (cytosol)
   Genes: peg.3799

Subsystem: Sialic Acid Metabolism